Pathway: Metabolic pathways - Kocuria rhizophila (part 5 of 6)
KEGG pathway krh01100
Organism: Kocuria rhizophila (Prokaryotes > Bacteria > Actinomycetota > Kocuria)
Genes are placed on KEGG's reference pathway by orthology. The organism may not use every step.

Further reactions
Acetyl phosphate <=> Acetate. Acetyl phosphate + H2O <=> Acetate + Orthophosphate (R00317, EC 3.6.1.7). Catalysed by acylphosphatase: acyP (KRH_03330).
Pyruvate <=> Acetyl-CoA. Pyruvate + CoA + NAD+ <=> Acetyl-CoA + CO2 + NADH + H+ (R00209, EC 1.2.1.104). Catalysed by pyruvate dehydrogenase E1 component: aceE (KRH_10810); dihydrolipoyl dehydrogenase: lpd; pyruvate dehydrogenase E2 component (dihydrolipoyllysine-residue acetyltransferase): KRH_14420.
Pyruvate <=> (R)-Lactate. (R)-Lactate + Acceptor <=> Pyruvate + Reduced acceptor (R00297, EC 1.1.99.6). Catalysed by D-lactate dehydrogenase: KRH_04470.
Pyruvate <=> (S)-Lactate. (S)-Lactate + NAD+ <=> Pyruvate + NADH + H+ (R00703, EC 1.1.1.27). Catalysed by L-lactate dehydrogenase: ldh (KRH_05010).
Pyruvate <=> L-Cysteine. L-Cysteine + H2O <=> Hydrogen sulfide + Pyruvate + Ammonia (R00782, EC 4.4.1.13, 4.4.1.28). Catalysed by cysteine-S-conjugate beta-lyase: KRH_01110; cysteine-S-conjugate beta-lyase: KRH_15150; L-cysteine desulfidase: KRH_05160.
L-Cystine <=> Thiocysteine. L-Cystine + H2O <=> Pyruvate + Ammonia + Thiocysteine (R02408, EC 4.4.1.13). Catalysed by cysteine-S-conjugate beta-lyase: KRH_01110; cysteine-S-conjugate beta-lyase: KRH_15150.
L-Cysteate <=> 3-Sulfopyruvate. L-Cysteate + 2-Oxoglutarate <=> 3-Sulfopyruvate + L-Glutamate (R02433, EC 2.6.1.1). Catalysed by aspartate aminotransferase: KRH_05820.
D-Alanine <=> D-Alanyl-D-alanine. ATP + 2 D-Alanine <=> ADP + Orthophosphate + D-Alanyl-D-alanine (R01150, EC 6.3.2.4). Catalysed by D-alanine-D-alanine ligase: ddl (KRH_10370).
Pyruvate <=> Mercaptopyruvate. Mercaptopyruvate + Thioredoxin <=> Hydrogen sulfide + Pyruvate + Thioredoxin disulfide (R03105, EC 2.8.1.2). Catalysed by thiosulfate/3-mercaptopyruvate sulfurtransferase: KRH_14060, KRH_21880.
Pyruvate <=> Acetate. Pyruvate + Ubiquinone + H2O <=> Acetate + Ubiquinol + CO2 (R03145, EC 1.2.5.1). Catalysed by pyruvate dehydrogenase (quinone): poxB (KRH_17600).
3-Sulfinylpyruvate <=> 3-Sulfino-L-alanine. 3-Sulfino-L-alanine + 2-Oxoglutarate <=> 3-Sulfinylpyruvate + L-Glutamate (R02619, EC 2.6.1.1). Catalysed by aspartate aminotransferase: KRH_05820.
L-Cysteine + [Enzyme]-cysteine <=> [Enzyme]-S-sulfanylcysteine. [Enzyme]-cysteine + L-Cysteine <=> [Enzyme]-S-sulfanylcysteine + L-Alanine (R07460, EC 2.8.1.7). Catalysed by cysteine desulfurase: iscS (KRH_00420), iscS (KRH_08760).
Taurine <=> Sulfoacetaldehyde. Taurine + 2-Oxoglutarate <=> Sulfoacetaldehyde + L-Glutamate (R01684, EC 2.6.1.55). Catalysed by taurine---2-oxoglutarate transaminase: KRH_23290.
Mercaptopyruvate <=> L-Cysteine. L-Cysteine + 2-Oxoglutarate <=> Mercaptopyruvate + Glutamate (R00896, EC 2.6.1.1). Catalysed by aspartate aminotransferase: KRH_05820.
Phosphoenolpyruvate <=> Pyruvate. Nucleoside triphosphate + Pyruvate <=> NDP + Phosphoenolpyruvate (R02320, EC 2.7.1.40). Catalysed by pyruvate kinase: KRH_03360, pyk.
Oxaloacetate <=> L-Aspartate. L-Aspartate + H2O + Oxygen <=> Oxaloacetate + Ammonia + Hydrogen peroxide (R00357, EC 1.4.3.16). Catalysed by L-aspartate oxidase: nadB.
Glyoxylate <=> Glycolate. Glycolate + NAD+ <=> Glyoxylate + NADH + H+ (R00717, EC 1.1.1.26). Catalysed by glyoxylate reductase: gyaR.
2-Oxoglutarate <=> Succinyl-CoA. 2-Oxoglutarate + CoA + NAD+ <=> Succinyl-CoA + CO2 + NADH + H+ (R08549, EC 1.2.1.105). Catalysed by dihydrolipoyl dehydrogenase: lpd; multifunctional 2-oxoglutarate metabolism enzyme: sucA.
D-Glutamate <=> D-Glutamine. D-Glutamine + H2O <=> D-Glutamate + Ammonia (R01579, EC 3.5.1.2). Catalysed by glutaminase: glsA; phosphoribosylformylglycinamidine synthase subunit PurQ / glutaminase: purQ.
Succinate semialdehyde <=> 2,4-Dihydroxyhept-2-enedioate. Succinate semialdehyde + Pyruvate <=> 2,4-Dihydroxyhept-2-enedioate (R01647, EC 4.1.2.52). Catalysed by 4-hydroxy-2-oxoheptanedioate aldolase: hpaI (KRH_22000).
2-Hydroxy-6-oxoocta-2,4,7-trienoate <=> 3-Vinylcatechol. 3-Vinylcatechol + Oxygen <=> 2-Hydroxy-6-oxoocta-2,4,7-trienoate (R05404, EC 1.13.11.2). Catalysed by catechol 2,3-dioxygenase: KRH_19920.
2-Methylpropanoyl-CoA <=> 2-Methylprop-2-enoyl-CoA. 2-Methylpropanoyl-CoA + Acceptor <=> 2-Methylprop-2-enoyl-CoA + Reduced acceptor (R02661, EC 1.3.8.5, 1.3.8.7). Catalysed by acyl-CoA dehydrogenase: KRH_20400; short-chain 2-methylacyl-CoA dehydrogenase: fadE (KRH_22750).
2-Methylprop-2-enoyl-CoA <=> (S)-3-Hydroxyisobutyryl-CoA. 2-Methylprop-2-enoyl-CoA + H2O <=> (S)-3-Hydroxyisobutyryl-CoA (R04224, EC 4.2.1.17). Catalysed by enoyl-CoA hydratase: echA.
(S)-3-Hydroxyisobutyrate <=> (S)-Methylmalonate semialdehyde. (S)-3-Hydroxyisobutyrate + NAD+ <=> (S)-Methylmalonate semialdehyde + NADH + H+ (R05066, EC 1.1.1.31). Catalysed by 3-hydroxyisobutyrate dehydrogenase: mmsB (KRH_02400), mmsB (KRH_16530).
(S)-Methylmalonate semialdehyde <=> Propanoyl-CoA. (S)-Methylmalonate semialdehyde + CoA + NAD+ <=> Propanoyl-CoA + CO2 + NADH + H+ (R00935, EC 1.2.1.27). Catalysed by malonate-semialdehyde dehydrogenase (acetylating) / methylmalonate-semialdehyde dehydrogenase: mmsA.
(S)-Methylmalonate semialdehyde <=> L-3-Aminoisobutanoate. L-3-Aminoisobutanoate + 2-Oxoglutarate <=> (S)-Methylmalonate semialdehyde + L-Glutamate (R04188, EC 2.6.1.22). Catalysed by 4-aminobutyrate aminotransferase / (S)-3-amino-2-methylpropionate transaminase / 5-aminovalerate transaminase: gabT.
2-Methylpropanoyl-CoA <=> [Dihydrolipoyllysine-residue (2-methylpropanoyl)transferase] S-(2-methylpropanoyl)dihydrolipoyllysine. 2-Methylpropanoyl-CoA + Enzyme N6-(dihydrolipoyl)lysine <=> CoA + [Dihydrolipoyllysine-residue (2-methylpropanoyl)transferase] S-(2-methylpropanoyl)dihydrolipoyllysine (R02662, EC 2.3.1.168). Catalysed by 2-oxoisovalerate dehydrogenase E2 component (dihydrolipoyl transacylase): KRH_03460, KRH_21270.
2-Phenylacetamide <=> Phenylacetic acid. 2-Phenylacetamide + H2O <=> Phenylacetic acid + Ammonia (R02540, EC 3.5.1.4). Catalysed by amidase: KRH_19510.
Maleylpyruvate <=> 3-Fumarylpyruvate (R03868, EC 5.2.1.4). Catalysed by maleylpyruvate isomerase: KRH_08100.
Itaconate <=> Itaconyl-CoA. ATP + Itaconate + CoA <=> ADP + Orthophosphate + Itaconyl-CoA (R02404, EC 6.2.1.5). Catalysed by succinyl-CoA synthetase alpha subunit: sucD; succinyl-CoA synthetase beta subunit: sucC.
D-Fructose 6-phosphate <=> D-Fructose 1,6-bisphosphate. Diphosphate + D-Fructose 6-phosphate <=> Orthophosphate + D-Fructose 1,6-bisphosphate (R00764, EC 2.7.1.90). Catalysed by ATP-dependent phosphofructokinase / diphosphate-dependent phosphofructokinase: KRH_05770.
GTP <=> Guanosine 3'-diphosphate 5'-triphosphate. ATP + GTP <=> AMP + Guanosine 3'-diphosphate 5'-triphosphate (R00429, EC 2.7.6.5). Catalysed by GTP diphosphokinase / guanosine-3',5'-bis(diphosphate) 3'-diphosphatase: relA (KRH_13600).
Guanosine 3'-diphosphate 5'-triphosphate <=> Guanosine 3',5'-bis(diphosphate). Guanosine 3'-diphosphate 5'-triphosphate + H2O <=> Guanosine 3',5'-bis(diphosphate) + Orthophosphate (R03409, EC 3.6.1.11, 3.6.1.40). Catalysed by exopolyphosphatase / guanosine-5'-triphosphate,3'-diphosphate pyrophosphatase: KRH_04740, KRH_17790.
Guanosine 3',5'-bis(diphosphate) <=> GDP. Guanosine 3',5'-bis(diphosphate) + H2O <=> GDP + Diphosphate (R00336, EC 3.1.7.2). Catalysed by GTP diphosphokinase / guanosine-3',5'-bis(diphosphate) 3'-diphosphatase: relA.
GDP <=> GTP. GTP + Pyruvate <=> GDP + Phosphoenolpyruvate (R00430, EC 2.7.1.40). Catalysed by pyruvate kinase: KRH_03360, pyk.
GTP <=> 3',5'-Cyclic GMP. GTP <=> 3',5'-Cyclic GMP + Diphosphate (R00434, EC 4.6.1.1). Catalysed by adenylate cyclase: cya (KRH_16800).
Guanine <=> GMP. GMP + Diphosphate <=> Guanine + 5-Phospho-alpha-D-ribose 1-diphosphate (R01229, EC 2.4.2.8). Catalysed by hypoxanthine phosphoribosyltransferase: hpt (KRH_19290).
Xanthine <=> Xanthosine 5'-phosphate. Xanthosine 5'-phosphate + Diphosphate <=> Xanthine + 5-Phospho-alpha-D-ribose 1-diphosphate (R02142, EC 2.4.2.8). Catalysed by hypoxanthine phosphoribosyltransferase: hpt.
Xanthosine 5'-phosphate <=> Xanthosine. Xanthosine 5'-phosphate + H2O <=> Xanthosine + Orthophosphate (R02719, EC 3.1.3.5). Catalysed by 5'/3'-nucleotidase: surE.
Xanthosine <=> Xanthine. Xanthosine + Orthophosphate <=> Xanthine + alpha-D-Ribose 1-phosphate (R02297, EC 2.4.2.1). Catalysed by purine-nucleoside phosphorylase: punA; purine-nucleoside phosphorylase: deoD.
dGTP <=> dGMP. dGTP + H2O <=> dGMP + Diphosphate (R01855, EC 3.6.1.-). Catalysed by XTP/dITP diphosphohydrolase: KRH_10030.
dGTP <=> Deoxyguanosine. dGTP + H2O <=> Deoxyguanosine + Triphosphate (R01856, EC 3.1.5.1). Catalysed by dGTPase: dgt (KRH_16440).
Deoxyguanosine <=> dGMP. dGMP + H2O <=> Deoxyguanosine + Orthophosphate (R01968, EC 3.1.3.5). Catalysed by 5'/3'-nucleotidase: surE.
Deoxyguanosine <=> Guanine. Deoxyguanosine + Orthophosphate <=> Guanine + 2-Deoxy-D-ribose 1-phosphate (R01969, EC 2.4.2.1). Catalysed by purine-nucleoside phosphorylase: punA; purine-nucleoside phosphorylase: deoD.
Dihydrofolate <=> Folate. Dihydrofolate + NAD+ <=> Folate + NADH + H+ (R02235, EC 1.5.1.3). Catalysed by dihydrofolate reductase: folA.
Folate <=> Tetrahydrofolate. Tetrahydrofolate + 2 NAD+ <=> Folate + 2 NADH + 2 H+ (R00937, EC 1.5.1.3). Catalysed by dihydrofolate reductase: folA.
Tetrahydrofolate <=> 10-Formyltetrahydrofolate. 10-Formyltetrahydrofolate + H2O <=> Formate + Tetrahydrofolate (R00944, EC 3.5.1.10). Catalysed by formyltetrahydrofolate deformylase: purU (KRH_18160), purU (KRH_21480).
Folinic acid <=> 5,10-Methenyltetrahydrofolate. ATP + Folinic acid + H+ <=> ADP + Orthophosphate + 5,10-Methenyltetrahydrofolate (R02301, EC 6.3.3.2). Catalysed by 5-formyltetrahydrofolate cyclo-ligase: KRH_06870.
Tetrahydrofolate <=> 10-Formyltetrahydrofolate. L-Methionyl-tRNA + 10-Formyltetrahydrofolate <=> Tetrahydrofolate + N-Formylmethionyl-tRNA (R03940, EC 2.1.2.9). Catalysed by methionyl-tRNA formyltransferase: fmt (KRH_11650).
Tetrahydrofolate <=> 5,10-Methenyltetrahydrofolate. 5'-Phosphoribosylglycinamide + 5,10-Methenyltetrahydrofolate + H2O <=> 5'-Phosphoribosyl-N-formylglycinamide + Tetrahydrofolate (R04326, EC 2.1.2.2). Catalysed by phosphoribosylglycinamide formyltransferase 1: purN.
Folate <=> Tetrahydrofolate. Tetrahydrofolate + 2 NADP+ <=> Folate + 2 NADPH + 2 H+ (R00940, EC 1.5.1.3). Catalysed by dihydrofolate reductase: folA.
Dihydrofolate <=> Folate. Dihydrofolate + NADP+ <=> Folate + NADPH + H+ (R02236, EC 1.5.1.3). Catalysed by dihydrofolate reductase: folA.
L-Methionine <=> Methanethiol. O-Acetyl-L-homoserine + Methanethiol <=> L-Methionine + Acetate (R00651, EC 2.5.1.49). Catalysed by O-acetylhomoserine (thiol)-lyase: metY (KRH_16600), KRH_20920.
Thiosulfate <=> Sulfite. Thiosulfate + Cyanide ion <=> Sulfite + Thiocyanate (R01931, EC 2.8.1.1). Catalysed by thiosulfate/3-mercaptopyruvate sulfurtransferase: KRH_14060, KRH_21880.
Adenylyl sulfate <=> P1,P4-Bis(5'-adenosyl)tetraphosphate. Adenylyl sulfate + ATP <=> Sulfate + P1,P4-Bis(5'-adenosyl)tetraphosphate (R01618, EC 2.7.7.53). Catalysed by ATP adenylyltransferase: KRH_13700.
Adenosine <=> Adenine. Adenosine + Orthophosphate <=> Adenine + alpha-D-Ribose 1-phosphate (R01561, EC 2.4.2.1). Catalysed by purine-nucleoside phosphorylase: punA; purine-nucleoside phosphorylase: deoD; purine-nucleoside/S-methyl-5'-thioadenosine phosphorylase / adenosine deaminase: KRH_14780.
AMP <=> Adenine. AMP + Diphosphate <=> Adenine + 5-Phospho-alpha-D-ribose 1-diphosphate (R00190, EC 2.4.2.7). Catalysed by adenine phosphoribosyltransferase: apt (KRH_15460).
P1,P4-Bis(5'-adenosyl)tetraphosphate <=> ADP. ADP + ATP <=> Orthophosphate + P1,P4-Bis(5'-adenosyl)tetraphosphate (R00126, EC 2.7.7.53). Catalysed by ATP adenylyltransferase: KRH_13700.
ATP <=> 3',5'-Cyclic AMP. ATP <=> 3',5'-Cyclic AMP + Diphosphate (R00089, EC 4.6.1.1). Catalysed by adenylate cyclase: cya.
dATP <=> dADP. dATP + Pyruvate <=> dADP + Phosphoenolpyruvate (R01138, EC 2.7.1.40). Catalysed by pyruvate kinase: KRH_03360, pyk.
dADP <=> dAMP. ATP + dAMP <=> ADP + dADP (R01547, EC 2.7.4.3). Catalysed by adenylate kinase: adk.
dAMP <=> Deoxyadenosine. dAMP + H2O <=> Deoxyadenosine + Orthophosphate (R02088, EC 3.1.3.5). Catalysed by 5'/3'-nucleotidase: surE.
Deoxyadenosine <=> Deoxyinosine. Deoxyadenosine + H2O <=> Deoxyinosine + Ammonia (R02556, EC 3.5.4.4). Catalysed by adenosine deaminase: add.
Deoxyadenosine <=> Adenine. Deoxyadenosine + Orthophosphate <=> Adenine + 2-Deoxy-D-ribose 1-phosphate (R02557, EC 2.4.2.1). Catalysed by purine-nucleoside phosphorylase: punA; purine-nucleoside phosphorylase: deoD.
Methanesulfonic acid <=> Sulfite. Methanesulfonic acid + Reduced FMN + Oxygen <=> FMN + Sulfite + H2O + Formaldehyde (R10206, EC 1.14.14.34, 1.14.14.5). Catalysed by FMN reductase: KRH_21100; alkanesulfonate monooxygenase: ssuD (KRH_01560).
1-(5'-Phosphoribosyl)-5-amino-4-imidazolecarboxamide <=> 5-Amino-4-imidazolecarboxyamide. 1-(5'-Phosphoribosyl)-5-amino-4-imidazolecarboxamide + Diphosphate <=> 5-Amino-4-imidazolecarboxyamide + 5-Phospho-alpha-D-ribose 1-diphosphate (R04378, EC 2.4.2.7). Catalysed by adenine phosphoribosyltransferase: apt.
Hypoxanthine <=> Deoxyinosine. Deoxyinosine + Orthophosphate <=> Hypoxanthine + 2-Deoxy-D-ribose 1-phosphate (R02748, EC 2.4.2.1). Catalysed by purine-nucleoside phosphorylase: punA; purine-nucleoside phosphorylase: deoD.
IMP <=> Hypoxanthine. IMP + Diphosphate <=> Hypoxanthine + 5-Phospho-alpha-D-ribose 1-diphosphate (R01132, EC 2.4.2.8). Catalysed by hypoxanthine phosphoribosyltransferase: hpt.
IMP <=> GMP. IMP + Ammonia + NADP+ <=> GMP + NADPH + H+ (R01134, EC 1.7.1.7). Catalysed by GMP reductase: KRH_09470.
Dimethylallyl diphosphate <=> tRNA containing 6-isopentenyladenosine. Dimethylallyl diphosphate + tRNA adenine <=> Diphosphate + tRNA containing 6-isopentenyladenosine (R01122, EC 2.5.1.75). Catalysed by tRNA dimethylallyltransferase: miaA (KRH_15810).
3-Methyl-2-oxobutanoic acid <=> L-Valine. L-Valine + Pyruvate <=> 3-Methyl-2-oxobutanoic acid + L-Alanine (R01215, EC 2.6.1.66). Catalysed by alanine-synthesizing transaminase: KRH_07080.
3-Methyl-2-oxobutanoic acid <=> [Dihydrolipoyllysine-residue (2-methylpropanoyl)transferase] S-(2-methylpropanoyl)dihydrolipoyllysine. 3-Methyl-2-oxobutanoic acid + Enzyme N6-(lipoyl)lysine <=> [Dihydrolipoyllysine-residue (2-methylpropanoyl)transferase] S-(2-methylpropanoyl)dihydrolipoyllysine + CO2 (R01701, EC 1.2.4.4). Catalysed by 2-oxoisovalerate dehydrogenase E1 component subunit alpha: KRH_03440, KRH_21250; 2-oxoisovalerate dehydrogenase E1 component subunit beta: KRH_03450, KRH_21260.
2-Oxobutanoate <=> 2-(alpha-Hydroxypropyl)thiamine diphosphate. 2-Oxobutanoate + Thiamin diphosphate <=> 2-(alpha-Hydroxypropyl)thiamine diphosphate + CO2 (R10996, EC 1.2.4.4). Catalysed by 2-oxoisovalerate dehydrogenase E1 component subunit alpha: KRH_03440, KRH_21250; 2-oxoisovalerate dehydrogenase E1 component subunit beta: KRH_03450, KRH_21260.
2-(alpha-Hydroxypropyl)thiamine diphosphate <=> Enzyme N6-(S-propyldihydrolipoyl)lysine. 2-(alpha-Hydroxypropyl)thiamine diphosphate + Enzyme N6-(lipoyl)lysine <=> Enzyme N6-(S-propyldihydrolipoyl)lysine + Thiamin diphosphate (R10997, EC 1.2.4.4). Catalysed by 2-oxoisovalerate dehydrogenase E1 component subunit alpha: KRH_03440, KRH_21250; 2-oxoisovalerate dehydrogenase E1 component subunit beta: KRH_03450, KRH_21260.
(S)-3-Methyl-2-oxopentanoic acid <=> [Dihydrolipoyllysine-residue (2-methylpropanoyl)transferase] S-(2-methylbutanoyl)dihydrolipoyllysine. (S)-3-Methyl-2-oxopentanoic acid + Enzyme N6-(lipoyl)lysine <=> [Dihydrolipoyllysine-residue (2-methylpropanoyl)transferase] S-(2-methylbutanoyl)dihydrolipoyllysine + CO2 (R04225, EC 1.2.4.4). Catalysed by 2-oxoisovalerate dehydrogenase E1 component subunit alpha: KRH_03440, KRH_21250; 2-oxoisovalerate dehydrogenase E1 component subunit beta: KRH_03450, KRH_21260.
(S)-2-Methylbutanoyl-CoA <=> [Dihydrolipoyllysine-residue (2-methylpropanoyl)transferase] S-(2-methylbutanoyl)dihydrolipoyllysine. (S)-2-Methylbutanoyl-CoA + Enzyme N6-(dihydrolipoyl)lysine <=> CoA + [Dihydrolipoyllysine-residue (2-methylpropanoyl)transferase] S-(2-methylbutanoyl)dihydrolipoyllysine (R03174, EC 2.3.1.168). Catalysed by 2-oxoisovalerate dehydrogenase E2 component (dihydrolipoyl transacylase): KRH_03460, KRH_21270.
D-Fructose <=> D-Fructose 6-phosphate. ATP + D-Fructose <=> ADP + D-Fructose 6-phosphate (R00760, EC 2.7.1.4). Catalysed by fructokinase: KRH_19710.
D-Fructose 1-phosphate <=> Glycerone phosphate. D-Fructose 1-phosphate <=> Glycerone phosphate + D-Glyceraldehyde (R02568, EC 4.1.2.13). Catalysed by fructose-bisphosphate aldolase, class II: fbaA.
D-Fructose 1-phosphate <=> D-Fructose 1,6-bisphosphate. ATP + D-Fructose 1-phosphate <=> ADP + D-Fructose 1,6-bisphosphate (R13203, EC 2.7.1.56). Catalysed by 1-phosphofructokinase: fruK (KRH_18480), KRH_22190.
D-Fructose <=> D-Fructose 1-phosphate. Protein N(pi)-phospho-L-histidine + D-Fructose <=> Protein histidine + D-Fructose 1-phosphate (R03232, EC 2.7.1.202). Catalysed by fructose PTS system EIIA component: KRH_18470.
beta-D-Glucose <=> beta-D-Glucose 6-phosphate. Polyphosphate + beta-D-Glucose <=> Polyphosphate + beta-D-Glucose 6-phosphate (R02187, EC 2.7.1.63). Catalysed by polyphosphate glucokinase: ppgK.
CTP <=> CMP. CTP + H2O <=> CMP + Diphosphate (R00515, EC 3.6.1.-). Catalysed by nucleoside triphosphate pyrophosphatase: KRH_16970.
CMP <=> Cytidine. CMP + H2O <=> Cytidine + Orthophosphate (R00511, EC 3.1.3.5). Catalysed by 5'/3'-nucleotidase: surE.
Cytidine <=> Uridine. Cytidine + H2O <=> Uridine + Ammonia (R01878, EC 3.5.4.5). Catalysed by cytidine deaminase: KRH_05140, cdd (KRH_17860).
CDP <=> CMP. ATP + CMP <=> ADP + CDP (R00512, EC 2.7.4.25). Catalysed by CMP/dCMP kinase: cmk (KRH_15210).
dCTP <=> dUTP. dCTP + H2O <=> dUTP + Ammonia (R02325, EC 3.5.4.13). Catalysed by dCTP deaminase: dcd (KRH_03790).
dUDP <=> dUMP. ATP + dUMP <=> ADP + dUDP (R02098, EC 2.7.4.9). Catalysed by dTMP kinase: tmk.
D-Serine <=> Pyruvate. D-Serine <=> Pyruvate + Ammonia (R00221, EC 4.3.1.18). Catalysed by D-serine dehydratase: dsdA (KRH_22290).
L-Serine <=> Dehydroalanine. L-Serine <=> Dehydroalanine + H2O (R00590, EC 4.3.1.17). Catalysed by L-serine dehydratase: sdaA.
L-Serine <=> 5,10-Methylenetetrahydromethanopterin. L-Serine + 5,6,7,8-Tetrahydromethanopterin <=> 5,10-Methylenetetrahydromethanopterin + Glycine + H2O (R09099, EC 2.1.2.1). Catalysed by glycine hydroxymethyltransferase: glyA.
D-Glycerate <=> 2-Hydroxy-3-oxopropanoate. D-Glycerate + NAD+ <=> 2-Hydroxy-3-oxopropanoate + NADH + H+ (R01745, EC 1.1.1.60). Catalysed by 2-hydroxy-3-oxopropionate reductase: KRH_00810.
D-Glycerate <=> 2-Hydroxy-3-oxopropanoate. D-Glycerate + NADP+ <=> 2-Hydroxy-3-oxopropanoate + NADPH + H+ (R01747, EC 1.1.1.60). Catalysed by 2-hydroxy-3-oxopropionate reductase: KRH_00810.
Uroporphyrinogen I <=> Coproporphyrinogen I. Uroporphyrinogen I <=> Coproporphyrinogen I + 4 CO2 (R04972, EC 4.1.1.37). Catalysed by uroporphyrinogen decarboxylase: hemE.
Heme <=> Heme O. Heme + H2O + trans,trans-Farnesyl diphosphate <=> Heme O + Diphosphate (R07411, EC 2.5.1.141). Catalysed by heme o synthase: KRH_12200.
Heme O <=> Heme A. Heme O + H2O + 2 Acceptor <=> Heme A + 2 Reduced acceptor (R07412, EC 1.17.99.9). Catalysed by heme a synthase: KRH_12220.
Hydroxyproline <=> L-1-Pyrroline-3-hydroxy-5-carboxylate. Hydroxyproline + NAD+ <=> L-1-Pyrroline-3-hydroxy-5-carboxylate + NADH + H+ (R03291, EC 1.5.1.2). Catalysed by pyrroline-5-carboxylate reductase: proC.
Hydroxyproline <=> L-1-Pyrroline-3-hydroxy-5-carboxylate. Hydroxyproline + NADP+ <=> L-1-Pyrroline-3-hydroxy-5-carboxylate + NADPH + H+ (R03293, EC 1.5.1.2). Catalysed by pyrroline-5-carboxylate reductase: proC.
alpha-D-Ribose 1-phosphate <=> D-Ribose 5-phosphate (R01057, EC 5.4.2.2). Catalysed by phosphoglucomutase: pgm.
UMP <=> UTP. UTP + H2O <=> UMP + Diphosphate (R00662, EC 3.6.1.-). Catalysed by nucleoside triphosphate pyrophosphatase: KRH_16970.
UMP <=> Uridine. UMP + H2O <=> Uridine + Orthophosphate (R00963, EC 3.1.3.5). Catalysed by 5'/3'-nucleotidase: surE.
UMP <=> Uracil. UMP + Diphosphate <=> Uracil + 5-Phospho-alpha-D-ribose 1-diphosphate (R00966, EC 2.4.2.9). Catalysed by uracil phosphoribosyltransferase: upp (KRH_03210); pyrimidine operon attenuation protein / uracil phosphoribosyltransferase: pyrR (KRH_13370).
Thiamin diphosphate <=> Thiamin monophosphate. Thiamin diphosphate + H2O <=> Thiamin monophosphate + Orthophosphate (R00615, EC 3.6.1.-). Catalysed by ribosome biogenesis GTPase / thiamine phosphate phosphatase: rsgA.
Thiamin diphosphate <=> Thiamin triphosphate. Thiamin diphosphate + ADP <=> Thiamin triphosphate + AMP (R11319, EC 2.7.4.3). Catalysed by adenylate kinase: adk.
Inositol 1-phosphate <=> myo-Inositol. Inositol 1-phosphate + H2O <=> myo-Inositol + Orthophosphate (R01185, EC 3.1.3.25). Catalysed by myo-inositol-1(or 4)-monophosphatase: suhB.
Menaquinone <=> Menaquinol. Menaquinone + H+ + NADH <=> Menaquinol + NAD+ (R02964, EC 1.6.5.2). Catalysed by NAD(P)H dehydrogenase (quinone): KRH_16940.
2-Polyprenyl-6-methoxy-1,4-benzoquinone <=> 2-Polyprenyl-3-methyl-6-methoxy-1,4-benzoquinone. 2-Polyprenyl-6-methoxy-1,4-benzoquinone + S-Adenosyl-L-methionine <=> 2-Polyprenyl-3-methyl-6-methoxy-1,4-benzoquinone + S-Adenosyl-L-homocysteine (R08774). Catalysed by demethylmenaquinone methyltransferase / 2-methoxy-6-polyprenyl-1,4-benzoquinol methylase: menH.
meso-2,6-Diaminoheptanedioate <=> UDP-N-acetylmuramoyl-L-alanyl-gamma-D-glutamyl-meso-2,6-diaminopimelate. ATP + UDP-N-acetylmuramoyl-L-alanyl-D-glutamate + meso-2,6-Diaminoheptanedioate <=> ADP + Orthophosphate + UDP-N-acetylmuramoyl-L-alanyl-gamma-D-glutamyl-meso-2,6-diaminopimelate (R02788, EC 6.3.2.13). Catalysed by UDP-N-acetylmuramoyl-L-alanyl-D-glutamate--2,6-diaminopimelate ligase: murE (KRH_14870).
UDP-N-acetylmuramoyl-L-alanyl-gamma-D-glutamyl-meso-2,6-diaminopimelate <=> UDP-N-acetylmuramoyl-L-alanyl-D-glutamyl-6-carboxy-L-lysyl-D-alanyl-D-alanine. ATP + UDP-N-acetylmuramoyl-L-alanyl-gamma-D-glutamyl-meso-2,6-diaminopimelate + D-Alanyl-D-alanine <=> ADP + Orthophosphate + UDP-N-acetylmuramoyl-L-alanyl-D-glutamyl-6-carboxy-L-lysyl-D-alanyl-D-alanine (R04617, EC 6.3.2.10). Catalysed by UDP-N-acetylmuramoyl-tripeptide--D-alanyl-D-alanine ligase: murF (KRH_14860).
UDP-N-acetylmuramoyl-L-alanyl-D-glutamyl-6-carboxy-L-lysyl-D-alanyl-D-alanine <=> Undecaprenyl-diphospho-N-acetylmuramoyl-L-alanyl-D-glutamyl-meso-2,6-diaminopimeloyl-D-alanyl-D-alanine. UDP-N-acetylmuramoyl-L-alanyl-D-glutamyl-6-carboxy-L-lysyl-D-alanyl-D-alanine + di-trans,poly-cis-Undecaprenyl phosphate <=> UMP + Undecaprenyl-diphospho-N-acetylmuramoyl-L-alanyl-D-glutamyl-meso-2,6-diaminopimeloyl-D-alanyl-D-alanine (R05630, EC 2.7.8.13). Catalysed by phospho-N-acetylmuramoyl-pentapeptide-transferase: mraY (KRH_14850).
Undecaprenyl-diphospho-N-acetylmuramoyl-L-alanyl-D-glutamyl-meso-2,6-diaminopimeloyl-D-alanyl-D-alanine <=> Undecaprenyl-diphospho-N-acetylmuramoyl-(N-acetylglucosamine)-L-alanyl-D-glutamyl-meso-2,6-diaminopimeloyl-D-alanyl-D-alanine. Undecaprenyl-diphospho-N-acetylmuramoyl-L-alanyl-D-glutamyl-meso-2,6-diaminopimeloyl-D-alanyl-D-alanine + UDP-N-acetyl-alpha-D-glucosamine <=> Undecaprenyl-diphospho-N-acetylmuramoyl-(N-acetylglucosamine)-L-alanyl-D-glutamyl-meso-2,6-diaminopimeloyl-D-alanyl-D-alanine + UDP (R05032, EC 2.4.1.227). Catalysed by UDP-N-acetylglucosamine--N-acetylmuramyl-(pentapeptide) pyrophosphoryl-undecaprenol N-acetylglucosamine transferase: murG (KRH_14820).
Sucrose <=> D-Glucose + D-Fructose. Sucrose + H2O <=> D-Fructose + D-Glucose (R00801, EC 3.2.1.20). Catalysed by alpha-glucosidase: aglA (KRH_01610).
UDP-glucose <=> alpha,alpha'-Trehalose 6-phosphate. UDP-glucose + alpha-D-Glucose 6-phosphate <=> UDP + alpha,alpha'-Trehalose 6-phosphate (R02737, EC 2.4.1.15). Catalysed by trehalose 6-phosphate synthase: otsA (KRH_18540).
alpha,alpha'-Trehalose 6-phosphate <=> alpha,alpha-Trehalose. alpha,alpha'-Trehalose 6-phosphate + H2O <=> alpha,alpha-Trehalose + Orthophosphate (R02778, EC 3.1.3.12). Catalysed by trehalose 6-phosphate phosphatase: otsB (KRH_18550).
O-Succinyl-L-homoserine <=> 2-Oxobutanoate. O-Succinyl-L-homoserine + H2O <=> 2-Oxobutanoate + Succinate + Ammonia (R00999, EC 2.5.1.48). Catalysed by cystathionine gamma-synthase: KRH_18800, metB.
O-Succinyl-L-homoserine <=> L-Homocysteine. O-Succinyl-L-homoserine + Hydrogen sulfide <=> L-Homocysteine + Succinate (R01288, EC 2.5.1.48). Catalysed by cystathionine gamma-synthase: KRH_18800, metB.
(Indol-3-yl)acetamide <=> Indole-3-acetate. (Indol-3-yl)acetamide + H2O <=> Indole-3-acetate + Ammonia (R03096, EC 3.5.1.4). Catalysed by amidase: KRH_19510.
Phenylacetyl-CoA <=> Phenylacetic acid. Phenylacetyl-CoA + H2O <=> Phenylacetic acid + CoA (R09840, EC 3.1.2.-). Catalysed by acyl-CoA thioesterase: paaI (KRH_02160), KRH_22380.
3-Oxoadipyl-CoA <=> 3-Oxoadipate. Succinyl-CoA + 3-Oxoadipate <=> Succinate + 3-Oxoadipyl-CoA (R02990, EC 2.8.3.6). Catalysed by 3-oxoadipate CoA-transferase, alpha subunit: pcaI (KRH_06090); 3-oxoadipate CoA-transferase, beta subunit: pcaJ (KRH_06100).
3-Hydroxyanthranilate <=> Cinnavalininate. 2 3-Hydroxyanthranilate + 4 Oxygen <=> Cinnavalininate + 2 Superoxide + 2 Hydrogen peroxide + 2 H+ (R02670, EC 1.11.1.6). Catalysed by catalase: katA, katE.
Nicotinate D-ribonucleotide <=> Nicotinate. Nicotinate D-ribonucleotide + Diphosphate + ADP + Orthophosphate <=> Nicotinate + 5-Phospho-alpha-D-ribose 1-diphosphate + ATP + H2O + H+ (R01724, EC 6.3.4.21). Catalysed by nicotinate phosphoribosyltransferase: pncB (KRH_09970).
Nicotinate <=> Nicotinamide. Nicotinamide + H2O <=> Nicotinate + Ammonia (R01268, EC 3.5.1.19). Catalysed by nicotinamidase/pyrazinamidase: pncA (KRH_09960).
Nicotinate D-ribonucleotide <=> Deamino-NAD+. Deamino-NAD+ + H2O <=> AMP + Nicotinate D-ribonucleotide (R03004, EC 3.6.1.22). Catalysed by NAD+ diphosphatase: nudC (KRH_08610).
Nicotinate D-ribonucleotide <=> Nicotinate D-ribonucleoside. Nicotinate D-ribonucleotide + H2O <=> Nicotinate D-ribonucleoside + Orthophosphate (R03346, EC 3.1.3.5). Catalysed by 5'/3'-nucleotidase: surE.
Nicotinate D-ribonucleoside <=> Nicotinate. Nicotinate D-ribonucleoside + Orthophosphate <=> Nicotinate + alpha-D-Ribose 1-phosphate + H+ (R02295, EC 2.4.2.1). Catalysed by purine-nucleoside phosphorylase: punA; purine-nucleoside phosphorylase: deoD.
NAD+ <=> NADP+. ATP + NAD+ <=> ADP + NADP+ (R00104, EC 2.7.1.23). Catalysed by NAD+ kinase: ppnK (KRH_15380).
dGDP <=> dGTP. dGTP + Pyruvate <=> dGDP + Phosphoenolpyruvate (R01858, EC 2.7.1.40). Catalysed by pyruvate kinase: KRH_03360, pyk.
dGDP <=> dGMP. ATP + dGMP <=> ADP + dGDP (R02090, EC 2.7.4.8). Catalysed by guanylate kinase: gmk.
dCDP <=> dCMP. ATP + dCMP <=> ADP + dCDP (R01665, EC 2.7.4.25). Catalysed by CMP/dCMP kinase: cmk.
Links Enzyme N6-(lipoyl)lysine + 4-Methyl-2-oxopentanoate and [Dihydrolipoyllysine-residue (2-methylpropanoyl)transferase] S-(3-methylbutanoyl)dihydrolipoyllysine. 4-Methyl-2-oxopentanoate + Enzyme N6-(lipoyl)lysine <=> [Dihydrolipoyllysine-residue (2-methylpropanoyl)transferase] S-(3-methylbutanoyl)dihydrolipoyllysine + CO2 (R01702, EC 1.2.4.4). Catalysed by 2-oxoisovalerate dehydrogenase E1 component subunit alpha: KRH_03440, KRH_21250; 2-oxoisovalerate dehydrogenase E1 component subunit beta: KRH_03450, KRH_21260.
L-Alanine <=> Pyruvate. L-Alanine + NAD+ + H2O <=> Pyruvate + Ammonia + NADH + H+ (R00396, EC 1.4.1.1). Catalysed by alanine dehydrogenase: ald (KRH_01980).
L-Alanine <=> D-Alanine (R00401, EC 5.1.1.1). Catalysed by alanine racemase: alr (KRH_06630).
2,3-Dihydroxytoluene <=> 2-Hydroxy-6-keto-2,4-heptadienoate. 2,3-Dihydroxytoluene + Oxygen <=> 2-Hydroxy-6-keto-2,4-heptadienoate (R04089, EC 1.13.11.2). Catalysed by catechol 2,3-dioxygenase: KRH_19920.
Formate <=> CO2. Formate + NAD+ <=> H+ + CO2 + NADH (R00519, EC 1.17.1.9). Catalysed by formate dehydrogenase major subunit: KRH_07770; formate dehydrogenase iron-sulfur subunit: KRH_07790.
4-Guanidinobutanamide <=> 4-Guanidinobutanoate. 4-Guanidinobutanamide + H2O <=> 4-Guanidinobutanoate + Ammonia (R03180, EC 3.5.1.4). Catalysed by amidase: KRH_19510.
5-Guanidino-2-oxopentanoate <=> 4-Guanidinobutanal. 5-Guanidino-2-oxopentanoate <=> 4-Guanidinobutanal + CO2 (R03178, EC 4.1.1.75). Catalysed by 5-guanidino-2-oxopentanoate decarboxylase: KRH_21370.
Indole <=> L-Tryptophan. L-Serine + Indole <=> L-Tryptophan + H2O (R00674, EC 4.2.1.20). Catalysed by tryptophan synthase alpha chain: trpA; tryptophan synthase beta chain: trpC_trpB.
Pyridoxamine phosphate <=> Pyridoxamine. ATP + Pyridoxamine <=> ADP + Pyridoxamine phosphate (R02493, EC 2.7.1.35). Catalysed by pyridoxine kinase: KRH_02900.
D-Gluconic acid <=> 6-Phospho-D-gluconate. ATP + D-Gluconic acid <=> ADP + 6-Phospho-D-gluconate (R01737, EC 2.7.1.12). Catalysed by gluconokinase: gntK (KRH_20320); gluconokinase: KRH_02490.
O-Phospho-L-serine <=> L-Cysteine. O-Phospho-L-serine + Hydrogen sulfide <=> L-Cysteine + Orthophosphate (R07274, EC 2.5.1.47). Catalysed by cysteine synthase: KRH_05160, cysK.
Tryptamine <=> Indole-3-acetaldehyde. Tryptamine + H2O + Oxygen <=> Indole-3-acetaldehyde + Ammonia + Hydrogen peroxide (R02173, EC 1.4.3.4). Catalysed by monoamine oxidase: KRH_17330.
Thymine <=> Thymidine. Thymidine + Orthophosphate <=> Thymine + 2-Deoxy-D-ribose 1-phosphate (R01570, EC 2.4.2.4). Catalysed by thymidine phosphorylase: pdp (KRH_18910).
Thymidine <=> dTMP. ATP + Thymidine <=> ADP + dTMP (R01567, EC 2.7.1.21). Catalysed by thymidine kinase: tdk (KRH_01900).
